. (ModelSEED/MicrobiomeNotebooks): D-Alanine metabolism
Organism: Clostridiales bacterium
3 reactions and 3 genes.
The model file names no subsystems; reactions are grouped by the subsystem or pathway that their identifiers have in BiGG, VMH, KEGG or MetaCyc, so a group may be only a fragment of its pathway.

1. alanine racemase (rxn00283_c0), EC 5.1.1.1
   L-Alanine <=> D-Alanine  (cytosol)
   Genes: JCPJNN_26500

2. D-Alanine:2-oxoglutarate aminotransferase (rxn00849_c0), EC 2.6.1.21
   2-Oxoglutarate + D-Alanine <=> Pyruvate + D-Glutamate  (cytosol)
   Genes: JCPJNN_10100

3. D-AlanineD-Alanine ligase (ADP-forming) (rxn00851_c0), EC 6.3.2.4
   ATP + 2 D-Alanine => ADP + Phosphate + H+ + Ala-Ala  (cytosol)
   Genes: JCPJNN_17615

Genes: JCPJNN_10100, JCPJNN_26500, JCPJNN_17615